Model_PtHT_1 (jdtibochab/sensitivityAnalysis): Nucleotide sugar metabolism
Organism: Phaeodactylum tricornutum CCAP 1055/1
10 reactions and 9 genes.

1. UTP-glucose-1-phosphate uridylyltransferase (irreversible), EC 2.7.7.64, 2.7.7.9
   H+ + UTP + D-Glucose 1-phosphate -> Diphosphate + UDPglucose  (cytosol)
   Genes: PHATRDRAFT_54493

2. UDPglucose 4-epimerase, EC 5.1.3.2
   UDPglucose <-> UDPgalactose  (cytosol)
   Genes: PHATRDRAFT_27190

3. UDP-beta-L-rhamnose synthase
   H+ + Nicotinamide adenine dinucleotide phosphate - reduced + UDPglucose -> H2O + Nicotinamide adenine dinucleotide phosphate + UDP-beta-L-rhamnose  (cytosol)
   Genes: PHATRDRAFT_47152 or PHATRDRAFT_23281

4. UTP:alpha-D-glucose-1-phosphate uridylyltransferase
   H+ + D-Glucose 1-phosphate + UTP -> Diphosphate + UDPglucose  (chloroplast)
   Genes: PHATRDRAFT_23639

5. UDP-galactose 4-epimerase
   UDPglucose <-> UDPgalactose  (chloroplast)
   Genes: PHATRDRAFT_46785

6. Galactokinase, EC 2.7.1.6
   ATP + D-Galactose -> H+ + ADP + Alpha-D-Galactose 1-phosphate  (cytosol)
   Genes: GALK1 [PHATRDRAFT_3369]

7. Galactose 1 phosphate uridylyltransferase, EC 2.7.7.10, 2.7.7.64
   H+ + UTP + Alpha-D-Galactose 1-phosphate -> Diphosphate + UDPgalactose  (cytosol)
   Genes: PHATRDRAFT_54493

8. UDP-D-glucuronate decarboxylase, EC 4.1.1.35
   H+ + UDP-D-glucuronate -> CO2 + UDP-D-xylose  (cytosol)
   Genes: PHATRDRAFT_41531 [Phatr3_EG00041]

9. UDP-L-arabinose 4-epimerase, EC 5.1.3.5
   UDP-D-xylose <-> UDP-L-arabinose  (cytosol)
   Genes: PHATRDRAFT_27190

10. GDP-mannose-3-sulftransferase
   GDP-D-mannose + 3'-Phosphoadenylyl sulfate -> H+ + Adenosine 3',5'-bisphosphate + GDP-mannose-2-sulfate  (cytosol)
   Genes: PHATRDRAFT_35253

Genes: PHATRDRAFT_54493, PHATRDRAFT_23639, PHATRDRAFT_46785, PHATRDRAFT_27190, GALK1, PHATRDRAFT_41531, PHATRDRAFT_47152, PHATRDRAFT_23281, PHATRDRAFT_35253